# Cardiolipin Biosynthesis CL(i-14:0/16:0/23:0/23:0) (SMP0315696, PW321361)

Organism: Mus musculus
Category: Metabolite Pathway / Metabolic
Propagated by homology from PW237499

## Reactions among these elements
1. Dihydroxyacetone phosphate + NADH => Glycerol 3-phosphate + NAD; enzyme: Glycerol-3-phosphate dehydrogenase [NAD(+)], cytoplasmic (Gpd1)
2. Isotetradecanoyl-CoA + Glycerol 3-phosphate => Coenzyme A + LysoPA(i-14:0/0:0); enzyme: Glycerol-3-phosphate acyltransferase

## Proteins
Glycerol-3-phosphate dehydrogenase [NAD(+)], cytoplasmic (Gpd1, P13707); Glycerol-3-phosphate dehydrogenase [NAD(+)], cytoplasmic (Gpd1, Q5DTS5); 1-Acyl-sn-glycerol-3-phosphate acyltransferase epsilon (Agpat5, Q9D1E8); 1-acyl-sn-glycerol-3-phosphate acyltransferase epsilon (Agpat5, Q8CGN6); Phosphatidate cytidylyltransferase 2 (Cds2, Q99L43); Phosphatidate cytidylyltransferase 2 (Cds2, Q6NSU1); CDP-diacylglycerol--glycerol-3-phosphate 3-phosphatidyltransferase, mitochondrial (Pgs1, Q8BHF7); CDP-diacylglycerol--glycerol-3-phosphate 3-phosphatidyltransferase, mitochondrial (Pgs1, Q8R4R7); Phosphatidylglycerophosphatase and protein-tyrosine phosphatase 1 (Ptpmt1, Q66GT5); Phosphatidylglycerophosphatase and protein-tyrosine phosphatase 1 (Ptpmt1, Q9D622); Glycerol-3-phosphate acyltransferase; Cardiolipin synthase

## Genes in the diagram
Gpam, Crls1

## Metabolites
Coenzyme A; Cytidine monophosphate; Cytidine triphosphate; Dihydroxyacetone phosphate; Glycerol 3-phosphate; Hydrogen Ion; Isotetradecanoyl-CoA; LysoPA(i-14:0/0:0); NAD; NADH; PG(16:0/16:0); Phosphate; Pyrophosphate; Water

## Summary
Cardiolipin (CL) is an important component of the inner mitochondrial membrane where it constitutes about 20% of the total lipid composition. It is essential for the optimal function of numerous enzymes that are involved in mitochondrial energy metabolism (Wikipedia). Cardiolipin biosynthesis occurs mainly in the mitochondria, but there also exists an alternative synthesis route for CDP-diacylglycerol that takes place in the endoplasmic reticulum. This second route may supplement this pathway. All membrane-localized enzymes are coloured dark green in the image. First, dihydroxyacetone phosphate (or glycerone phosphate) from glycolysis is used by the cytosolic enzyme glycerol-3-phosphate dehydrogenase [NAD(+)] to synthesize sn-glycerol 3-phosphate. Second, the mitochondrial outer membrane enzyme glycerol-3-phosphate acyltransferase esterifies an acyl-group to the sn-1 position of sn-glycerol 3-phosphate to form 1-acyl-sn-glycerol 3-phosphate (lysophosphatidic acid or LPA). Third, the enzyme 1-acyl-sn-glycerol-3-phosphate acyltransferase converts LPA into phosphatidic acid (PA or 1,2-diacyl-sn-glycerol 3-phosphate) by esterifying an acyl-group to the sn-2 position of the glycerol backbone. PA is then transferred to the inner mitochondrial membrane to continue cardiolipin synthesis. Fourth, magnesium-dependent phosphatidate cytidylyltransferase catalyzes the conversion of PA into CDP-diacylglycerol. Fifth, CDP-diacylglycerol--glycerol-3-phosphate 3-phosphatidyltransferase synthesizes phosphatidylglycerophosphate (PGP). Sixth, phosphatidylglycerophosphatase and protein-tyrosine phosphatase dephosphorylates PGP to form phosphatidylglycerol (PG). Last, cardiolipin synthase catalyzes the synthesis of cardiolipin by transferring a phosphatidyl group from a second CDP-diacylglycerol to PG. It requires a divalent metal cation cofactor.

## References
PMID 3027100, PMID 3755721, PMID 3015943, PMID 1721057, PMID 16682971, PMID 16141072